A KEGG organism pathway
Organism: Burkholderia thailandensis 2002721643 (Prokaryotes > Bacteria > Betaproteobacteria > Burkholderia)
The steps and any description are KEGG's general ones. This genome's genes are matched to them by orthology.

## Reactions
- 2-Fluorobenzoate => 2-Fluorocyclohexadiene-cis,cis-1,2-diol-1-carboxylate. 2-Fluorobenzoate + NADH + H+ + Oxygen <=> 2-Fluorocyclohexadiene-cis,cis-1,2-diol-1-carboxylate + NAD+ (R08100, EC 1.14.12.10). Catalysed by benzoate/toluate 1,2-dioxygenase subunit alpha: benA (BG87_5599); benzoate/toluate 1,2-dioxygenase subunit beta: benB (BG87_5598); benzoate/toluate 1,2-dioxygenase reductase component: benC (BG87_5597).
- 2-Fluorobenzoate => 6-Fluorocyclohexadiene-cis,cis-1,2-diol-1-carboxylate. 2-Fluorobenzoate + NADH + H+ + Oxygen <=> 6-Fluorocyclohexadiene-cis,cis-1,2-diol-1-carboxylate + NAD+ (R08101, EC 1.14.12.10). Catalysed by benzoate/toluate 1,2-dioxygenase subunit alpha: benA; benzoate/toluate 1,2-dioxygenase subunit beta: benB; benzoate/toluate 1,2-dioxygenase reductase component: benC.
- 3-Fluorocatechol => 2-Fluoro-cis,cis-muconate. 3-Fluorocatechol + Oxygen <=> 2-Fluoro-cis,cis-muconate (R08114, EC 1.13.11.1). Catalysed by catechol 1,2-dioxygenase: catA (BG87_5609).
- 5-Fluoromuconolactone => 2-Maleylacetate. 5-Fluoromuconolactone + H2O <=> 2-Maleylacetate + Hydrofluoric acid (R08120, EC 3.1.1.45). Catalysed by carboxymethylenebutenolidase: BG87_3357, BG87_723.
- 4-Fluorocatechol => 3-Fluoro-cis,cis-muconate. 4-Fluorocatechol + Oxygen <=> 3-Fluoro-cis,cis-muconate (R08115, EC 1.13.11.1). Catalysed by catechol 1,2-dioxygenase: catA.
- 3-Fluoro-cis,cis-muconate <=> 4-Fluoromuconolactone (R08116, EC 5.5.1.1). Catalysed by muconate cycloisomerase: BG87_5610.
- 4-Fluoromuconolactone => 2-Maleylacetate. 4-Fluoromuconolactone + H2O <=> 2-Maleylacetate + Hydrofluoric acid (R08121, EC 3.1.1.45). Catalysed by carboxymethylenebutenolidase: BG87_3357, BG87_723.
- 3-Fluorobenzoate => 3-Fluorocyclohexadiene-cis,cis-1,2-diol-1-carboxylate. 3-Fluorobenzoate + NADH + Oxygen + H+ <=> 3-Fluorocyclohexadiene-cis,cis-1,2-diol-1-carboxylate + NAD+ (R08108, EC 1.14.12.10). Catalysed by benzoate/toluate 1,2-dioxygenase subunit alpha: benA; benzoate/toluate 1,2-dioxygenase subunit beta: benB; benzoate/toluate 1,2-dioxygenase reductase component: benC.
- 3-Fluorocyclohexadiene-cis,cis-1,2-diol-1-carboxylate => 3-Fluorocatechol. 3-Fluorocyclohexadiene-cis,cis-1,2-diol-1-carboxylate + NAD+ <=> 3-Fluorocatechol + NADH + CO2 + H+ (R08111, EC 1.3.1.25). Catalysed by dihydroxycyclohexadiene carboxylate dehydrogenase: BG87_5596.
- 3-Fluorobenzoate => 5-Fluorocyclohexadiene-cis,cis-1,2-diol-1-carboxylate. 3-Fluorobenzoate + NADH + H+ + Oxygen <=> 5-Fluorocyclohexadiene-cis,cis-1,2-diol-1-carboxylate + NAD+ (R08109, EC 1.14.12.10). Catalysed by benzoate/toluate 1,2-dioxygenase subunit alpha: benA; benzoate/toluate 1,2-dioxygenase subunit beta: benB; benzoate/toluate 1,2-dioxygenase reductase component: benC.
- 5-Fluorocyclohexadiene-cis,cis-1,2-diol-1-carboxylate => 4-Fluorocatechol. 5-Fluorocyclohexadiene-cis,cis-1,2-diol-1-carboxylate + NAD+ <=> 4-Fluorocatechol + NADH + CO2 + H+ (R08112, EC 1.3.1.25). Catalysed by dihydroxycyclohexadiene carboxylate dehydrogenase: BG87_5596.
- 4-Fluorobenzoate => 4-Fluorocyclohexadiene-cis,cis-1,2-diol-1-carboxylate. 4-Fluorobenzoate + NADH + H+ + Oxygen <=> 4-Fluorocyclohexadiene-cis,cis-1,2-diol-1-carboxylate + NAD+ (R08110, EC 1.14.12.10). Catalysed by benzoate/toluate 1,2-dioxygenase subunit alpha: benA; benzoate/toluate 1,2-dioxygenase subunit beta: benB; benzoate/toluate 1,2-dioxygenase reductase component: benC.
- 4-Fluorocyclohexadiene-cis,cis-1,2-diol-1-carboxylate => 4-Fluorocatechol. 4-Fluorocyclohexadiene-cis,cis-1,2-diol-1-carboxylate + NAD+ <=> 4-Fluorocatechol + NADH + CO2 + H+ (R08113, EC 1.3.1.25). Catalysed by dihydroxycyclohexadiene carboxylate dehydrogenase: BG87_5596.

Name of this pathway: Fluorobenzoate degradation - Burkholderia thailandensis 2002721643
KEGG pathway bthl00364
Class: Metabolism > Xenobiotics biodegradation and metabolism
